# Nitrogen metabolism - Escherichia coli K-12 C3026
KEGG pathway ecoc00910
Organism: Escherichia coli K-12 C3026 (Prokaryotes > Bacteria > Enterobacteria > Escherichia)
The steps and any description are KEGG's general ones. This genome's genes are matched to them by orthology.
Class: Metabolism > Energy metabolism

## Dissimilatory nitrate reduction, nitrate => ammonia (module M00530, complete in this genome)
Step 1: Nitrate => Nitrite. Nitrite + Acceptor + H2O <=> Nitrate + Reduced acceptor (R00798, EC 1.7.99.-). Catalysed by nitrate reductase / nitrite oxidoreductase, alpha subunit: narZ (C3026_07200), narZ (C3026_08520); nitrate reductase / nitrite oxidoreductase, beta subunit: narH (C3026_07205), narH (C3026_08515); nitrate reductase gamma subunit: narI (C3026_07215), narI (C3026_08505); nitrate reductase (cytochrome): C3026_12325; nitrate reductase (cytochrome), electron transfer subunit: napB (C3026_12310). Alternatively: Nitrate + Hydroquinone <=> Nitrite + Quinone + H2O (R09497, EC 1.7.5.1). Catalysed by nitrate reductase / nitrite oxidoreductase, alpha subunit: narZ; nitrate reductase / nitrite oxidoreductase, beta subunit: narH; nitrate reductase gamma subunit: narI. Alternatively: 2 Ferrocytochrome + Nitrate <=> 2 Ferricytochrome + Nitrite + H2O (R03071, EC 1.9.6.1). Catalysed by nitrate reductase (cytochrome): C3026_12325.
Step 2: Nitrite => Ammonia. Ammonia + 3 NAD+ + 2 H2O <=> Nitrite + 3 NADH + 3 H+ (R00787, EC 1.7.1.15). Catalysed by nitrite reductase (NADH) large subunit: C3026_18275; nitrite reductase (NADH) small subunit: nirD (C3026_18280). Alternatively: Ammonia + 2 H2O + 6 Ferricytochrome c <=> Nitrite + 6 Ferrocytochrome c + 6 H+ (R05712, EC 1.7.2.2). Catalysed by nitrite reductase (cytochrome c-552): nrfA (C3026_22000).

## Further reactions
* Carbamoyl phosphate => Carbamate. ATP + Carbamate <=> ADP + Carbamoyl phosphate (R01395, EC 2.7.2.2). Catalysed by carbamate kinase: C3026_01585, C3026_02555, C3026_15765, C3026_24755.
* Ammonia => L-Glutamine. ATP + L-Glutamate + Ammonia <=> ADP + Orthophosphate + L-Glutamine (R00253, EC 6.3.1.2). Catalysed by glutamine synthetase: glnA (C3026_20920).
* L-Glutamate <=> Ammonia. L-Glutamate + NADP+ + H2O <=> 2-Oxoglutarate + Ammonia + NADPH + H+ (R00248, EC 1.4.1.13, 1.4.1.4). Catalysed by glutamate dehydrogenase (NADP+): C3026_10050; glutamate synthase (NADPH) large chain: gltB (C3026_17475); glutamate synthase (NADPH) small chain: C3026_17480.
* L-Glutamine => L-Glutamate. 2 L-Glutamate + NADP+ <=> L-Glutamine + 2-Oxoglutarate + NADPH + H+ (R00114, EC 1.4.1.13). Catalysed by glutamate synthase (NADPH) large chain: gltB; glutamate synthase (NADPH) small chain: C3026_17480.
* CO2 => HCO3-. HCO3- + H+ <=> CO2 + H2O (R10092, EC 4.2.1.1). Catalysed by carbonic anhydrase: C3026_00535, C3026_01660, C3026_24830.
* HCO3- + Cyanate => Carbamate. Cyanate + H+ + HCO3- <=> CO2 + Carbamate (R03546, EC 4.2.1.104). Catalysed by cyanate lyase: C3026_01665, C3026_24835.
* Hydroxylamine => Ammonia. Ammonia + NAD+ + H2O <=> Hydroxylamine + NADH + H+ (R00143, EC 1.7.99.1). Catalysed by hydroxylamine reductase: C3026_05425.

## Modules complete in this genome
* Dissimilatory nitrate reduction, nitrate => ammonia (M00530)
